# Cardiolipin Biosynthesis CL(11:0/i-13:0/i-13:0/a-21:0) (SMP0187383)

Organism: Homo sapiens
Category: Metabolite Pathway / Metabolic

## Description
Cardiolipin (CL) is an important component of the inner mitochondrial membrane where it constitutes about 20% of the total lipid composition. It is essential for the optimal function of numerous enzymes that are involved in mitochondrial energy metabolism (Wikipedia). Cardiolipin biosynthesis occurs mainly in the mitochondria, but there also exists an alternative synthesis route for CDP-diacylglycerol that takes place in the endoplasmic reticulum. This second route may supplement this pathway. All membrane-localized enzymes are coloured dark green in the image. First, dihydroxyacetone phosphate (or glycerone phosphate) from glycolysis is used by the cytosolic enzyme glycerol-3-phosphate dehydrogenase [NAD(+)] to synthesize sn-glycerol 3-phosphate. Second, the mitochondrial outer membrane enzyme glycerol-3-phosphate acyltransferase esterifies an acyl-group to the sn-1 position of sn-glycerol 3-phosphate to form 1-acyl-sn-glycerol 3-phosphate (lysophosphatidic acid or LPA). Third, the enzyme 1-acyl-sn-glycerol-3-phosphate acyltransferase converts LPA into phosphatidic acid (PA or 1,2-diacyl-sn-glycerol 3-phosphate) by esterifying an acyl-group to the sn-2 position of the glycerol backbone. PA is then transferred to the inner mitochondrial membrane to continue cardiolipin synthesis. Fourth, magnesium-dependent phosphatidate cytidylyltransferase catalyzes the conversion of PA into CDP-diacylglycerol. Fifth, CDP-diacylglycerol--glycerol-3-phosphate 3-phosphatidyltransferase synthesizes phosphatidylglycerophosphate (PGP). Sixth, phosphatidylglycerophosphatase and protein-tyrosine phosphatase dephosphorylates PGP to form phosphatidylglycerol (PG). Last, cardiolipin synthase catalyzes the synthesis of cardiolipin by transferring a phosphatidyl group from a second CDP-diacylglycerol to PG. It requires a divalent metal cation cofactor.

## Reactions among these elements
1. Dihydroxyacetone phosphate + NADH => Glycerol 3-phosphate + NAD; catalyst: Glycerol-3-phosphate dehydrogenase [NAD(+)], cytoplasmic (GPD1)

## Proteins
Glycerol-3-phosphate dehydrogenase [NAD(+)], cytoplasmic (GPD1, P21695); 1-Acyl-sn-glycerol-3-phosphate acyltransferase epsilon (AGPAT5, Q9NUQ2); Phosphatidate cytidylyltransferase 2 (CDS2, O95674); CDP-diacylglycerol--glycerol-3-phosphate 3-phosphatidyltransferase, mitochondrial (PGS1, Q32NB8); Phosphatidylglycerophosphatase and protein-tyrosine phosphatase 1 (PTPMT1, Q8WUK0); Cardiolipin synthase (CRLS1, Q9UJA2); Glycerol-3-phosphate acyltransferase

## Genes in the diagram
GPAM

## Metabolites
CDP-DG(i-13:0/a-21:0); Coenzyme A; Cytidine monophosphate; Cytidine triphosphate; Dihydroxyacetone phosphate; Glycerol 3-phosphate; Hydrogen Ion; Isotridecanoyl-CoA; NAD; NADH; PG(16:0/16:0); Phosphate; Pyrophosphate; Undecanoyl-CoA; Water

## References
PMID 16678169, PMID 21173190, PMID 22409430, PMID 16460752, PMID 24549054, PMID 7772607, PMID 14702039, PMID 17974005